The Consensus Genome-Scale Metabolic Model of Yeast (hongzhonglu/digital_cell_course): Glycolysis / gluconeogenesis
Organism: Saccharomyces cerevisiae S288C
32 reactions and 43 genes.

reaction | equation | compartment | EC | gene rule | PMID
mitochondrial alcohol dehydrogenase | acetaldehyde + H+ + NADH => ethanol + NAD | mitochondrion | 1.1.1.1 | ADH4 or ADH3 | 12499363
aldehyde dehydrogenase (acetylaldehyde, NAD) | acetaldehyde + H2O + NAD => acetate + 2 H+ + NADH | mitochondrion | 1.2.1.5 | ALD4 | 15256563
D-fructose 1-phosphate D-glyceraldehyde-3-phosphate-lyase | D-fructose 1-phosphate <=> D-glyceraldehyde + dihydroxyacetone phosphate | cytoplasm | 4.1.2.13 | FBA1 | -
fructose-bisphosphate aldolase | D-fructose 1,6-bisphosphate <=> dihydroxyacetone phosphate + glyceraldehyde 3-phosphate | cytoplasm | 4.1.2.13 | FBA1 | 8435847
sedoheptulose 1,7-bisphosphate D-glyceraldehyde-3-phosphate-lyase | sedoheptulose 1,7-bisphosphate <=> D-erythrose 4-phosphate + dihydroxyacetone phosphate | cytoplasm | 4.1.2.13 | FBA1 | -
triose-phosphate isomerase | dihydroxyacetone phosphate <=> glyceraldehyde 3-phosphate | cytoplasm | 5.3.1.1 | TPI1 | 6759603
glyceraldehyde-3-phosphate dehydrogenase | glyceraldehyde 3-phosphate + NAD + phosphate <=> 1,3-bisphospho-D-glycerate + H+ + NADH | cytoplasm | 1.2.1.12 | TDH3 or TDH1 or TDH2 | 3905788
diphosphoglyceromutase | 1,3-bisphospho-D-glycerate <=> 2,3-bisphospho-D-glyceric acid + H+ | cytoplasm | 5.4.2.11 | GPM1 | 6313356
phosphoglycerate kinase | 1,3-bisphospho-D-glycerate + ADP <=> 3-phosphonato-D-glycerate(3-) + ATP | cytoplasm | 2.7.2.3 | PGK1 | 6347186
phosphoglycerate mutase | 3-phosphonato-D-glycerate(3-) <=> 2-phospho-D-glyceric acid | cytoplasm | 5.4.2.11 | YOR283W or GPM1 | 3033435
enolase | 2-phospho-D-glyceric acid <=> H2O + phosphoenolpyruvate | cytoplasm | 4.2.1.11 | ERR2 or ENO1 or ENO2 or ERR3 or ERR1 | 7520111
pyruvate kinase | ADP + H+ + phosphoenolpyruvate => ATP + pyruvate | cytoplasm | 2.7.1.40 | CDC19 or PYK2 | 6185493
pyruvate decarboxylase | H+ + pyruvate => acetaldehyde + CO2 | cytoplasm | 4.1.1.-, 4.1.1.1, 4.1.1.43, 4.1.1.74 | PDC6 or PDC1 or PDC5 | -
aldehyde dehydrogenase (acetaldehyde, NADP) | acetaldehyde + H2O + NADP(+) => acetate + 2 H+ + NADPH | cytoplasm | 1.2.1.4 | ALD6 | 15256563
pyruvate decarboxylase (acetoin-forming) | acetaldehyde + H+ + pyruvate => (R)-acetoin + CO2 | cytoplasm | 4.1.1.-, 4.1.1.1, 4.1.1.43, 4.1.1.74 | PDC6 or PDC1 or PDC5 | 12902239
alcohol dehydrogenase, (acetaldehyde to ethanol) | acetaldehyde + H+ + NADH => ethanol + NAD | cytoplasm | 1.1.1.1 | ADH5 or ADH1 | 12499363
alcohol dehydrogenase (ethanol to acetaldehyde) | ethanol + NAD => acetaldehyde + H+ + NADH | cytoplasm | 1.1.1.1 | ADH2 | 12702265
acetaldehyde dehydrogenase | acetaldehyde + H2O + NAD => acetate + 2 H+ + NADH | cytoplasm | 1.2.1.3 | HFD1 or ALD2 or ALD5 or ALD4 | -
hexokinase (D-fructose:ATP) | ATP + D-fructose => ADP + D-fructose 6-phosphate + H+ | cytoplasm | 2.7.1.1 | NGK1 or HXK1 or HXK2 | -
glucose-6-phosphate isomerase | D-glucose 6-phosphate <=> D-fructose 6-phosphate | cytoplasm | 5.3.1.9 | PGI1 | 8435847
phosphofructokinase | ATP + D-fructose 6-phosphate => ADP + D-fructose 1,6-bisphosphate + H+ | cytoplasm | 2.7.1.11 | PFK1 and PFK2 | 3007939
hexokinase (D-glucose:ATP) | ATP + D-glucose => ADP + D-glucose 6-phosphate + H+ | cytoplasm | 2.7.1.1, 2.7.1.2 | NGK1 or GLK1 or HXK1 or HXK2 or EMI2 | 6394965
hexokinase (D-mannose:ATP) | ATP + D-mannose => ADP + D-mannose 6-phosphate + H+ | cytoplasm | 2.7.1.1 | NGK1 or HXK1 or HXK2 | -
pyruvate dehydrogenase | CoA + NAD + pyruvate => acetyl-CoA + CO2 + NADH | mitochondrion | 1.2.4.1, 1.8.1.4, 2.3.1.12 | PDB1 and PDA1 and LPD1 and PDX1 and LAT1 | 8433986
ATP:D-fructose 6-phosphotransferase | ATP + D-fructose => ADP + H+ + beta-D-Fructose 6-phosphate | cytoplasm | 2.7.1.1 | NGK1 | -
ATP:beta-D-glucose 6-phosphotransferase | ATP + beta-D-Glucose => ADP + H+ + beta-D-Glucose 6-phosphate | cytoplasm | 2.7.1.1 | NGK1 | -
alpha-D-Glucose 6-phosphate ketol-isomerase | alpha-D-Glucose 6-phosphate <=> beta-D-Glucose 6-phosphate | cytoplasm | 5.1.3.15 | YMR099C | -
ATP:alpha-D-glucose 6-phosphotransferase | ATP + alpha-D-Glucose => ADP + H+ + alpha-D-Glucose 6-phosphate | cytoplasm | 2.7.1.1 | NGK1 | -
ATP:D-glucosamine 6-phosphotransferase | ATP + D-Glucosamine => ADP + alpha-D-glucosamine 6-phosphate + H+ | cytoplasm | 2.7.1.1 | NGK1 | -
ATP:D-fructose 6-phosphotransferase | ATP + beta-D-Fructose => ADP + H+ + beta-D-Fructose 6-phosphate | cytoplasm | 2.7.1.1 | NGK1 | -
phosphofructokinase (s7p) | ATP + sedoheptulose 7-phosphate => ADP + H+ + sedoheptulose 1,7-bisphosphate | cytoplasm | 2.7.1.11 | PFK1 and PFK2 | -
sedoheptulose bisphosphatase | H2O + sedoheptulose 1,7-bisphosphate => phosphate + sedoheptulose 7-phosphate | cytoplasm | 3.1.3.37 | SHB17 | 21663798, 22672422